Threonine and Lysine Metabolism in an organism or community that the file does not name
Subsystem of SRR9206203.asm1 (Gibbons-Lab/2021_microbiome_course_data), a genome-scale metabolic model of an organism or community that the file does not name. It holds 15 reactions and 21 genes.
The model file names no subsystems; reactions are grouped by the subsystem or pathway that their identifiers have in BiGG, VMH, KEGG or MetaCyc, so a group may be only a fragment of its pathway.

1. Aspartate kinase (ASPK), EC 2.7.2.4
   L-Aspartate + ATP <-> 4-Phospho-L-aspartate + ADP  (cytosol)
   Genes: k141_201_136 or k141_475_8
   Rhea 23776, 23777; KEGG R00480; MetaNetX MNXR96085

2. Aspartate-semialdehyde dehydrogenase (ASAD), EC 1.2.1.11
   L-Aspartate 4-semialdehyde + NADP+ + Phosphate <-> 4-Phospho-L-aspartate + H+ + NADPH  (cytosol)
   Genes: k141_428_65
   Rhea 24284, 24285; KEGG R02291; MetaNetX MNXR96039

3. L-allo-threonine dehydrogenase (ATHRDHr), EC 1.1.1.381
   L-Allo-threonine + NADP+ <-> L-2-Amino-3-oxobutanoate + H+ + NADPH  (cytosol)
   Genes: k141_471_11
   Rhea 30055, 30056; KEGG R10851; MetaNetX MNXR96121

4. Homoserine dehydrogenase (NADPH) (HSDy), EC 1.1.1.3
   L-Homoserine + NADP+ <-> L-Aspartate 4-semialdehyde + H+ + NADPH  (cytosol)
   Genes: k141_475_8
   Rhea 15761, 15762; KEGG R01775; MetaNetX MNXR100734

5. Dihydrodipicolinate synthase (DHDPS)
   L-Aspartate 4-semialdehyde + Pyruvate -> 2,3-Dihydrodipicolinate + 2 H2O + H+  (cytosol)
   Genes: k141_157_121
   Rhea 14845, 14846; MetaNetX MNXR125801

6. Dihydrodipicolinate reductase (NADPH) (DHDPRy), EC 1.3.1.26
   2,3-Dihydrodipicolinate + H+ + NADPH -> NADP+ + 2,3,4,5-Tetrahydrodipicolinate  (cytosol)
   Genes: k141_502_110
   MetaNetX MNXR134418

7. Tetrahydrodipicolinate succinylase (THDPS), EC 2.3.1.117
   H2O + Succinyl-CoA + 2,3,4,5-Tetrahydrodipicolinate -> CoA + N-Succinyl-2-L-amino-6-oxoheptanedioate  (cytosol)
   Genes: k141_16_18 or k141_201_47
   Rhea 17325, 17326; KEGG R04365; MetaNetX MNXR104806

8. Succinyldiaminopimelate transaminase (SDPTA), EC 2.6.1.17
   2-Oxoglutarate + N-Succinyl-LL-2,6-diaminoheptanedioate <-> L-Glutamate + N-Succinyl-2-L-amino-6-oxoheptanedioate  (cytosol)
   Genes: k141_16_123 or k141_248_101 or k141_26_99 or k141_462_62 or k141_502_43
   Rhea 11960, 11961; KEGG R04475; MetaNetX MNXR104301

9. Succinyl-diaminopimelate desuccinylase (SDPDS), EC 3.5.1.18
   H2O + N-Succinyl-LL-2,6-diaminoheptanedioate -> LL-2,6-Diaminoheptanedioate + Succinate  (cytosol)
   Genes: k141_413_251
   Rhea 22608, 22609; KEGG R02734; MetaNetX MNXR104300

10. Diaminopimelate epimerase (DAPE), EC 5.1.1.7
   LL-2,6-Diaminoheptanedioate <-> Meso-2,6-Diaminoheptanedioate  (cytosol)
   Genes: k141_275_12
   Rhea 15393, 15394; KEGG R02735; MetaNetX MNXR97143

11. Diaminopimelate decarboxylase (DAPDC), EC 4.1.1.20
   Meso-2,6-Diaminoheptanedioate + H+ -> CO2 + L-Lysine  (cytosol)
   Genes: k141_201_137
   Rhea 15101, 15102; KEGG R00451; MetaNetX MNXR97141

12. Lysine decarboxylase (LYSDC), EC 4.1.1.18
   H+ + L-Lysine -> 1,5-Diaminopentane + CO2  (cytosol)
   Genes: k141_508_45
   Rhea 22352, 22353; KEGG R00462; MetaNetX MNXR101256

13. L-allo-Threonine Aldolase (THRA2)
   L-Allo-threonine -> Acetaldehyde + Glycine  (cytosol)
   Genes: k141_151_47 or k141_170_70

14. Threonine synthase (THRS), EC 4.2.3.1
   H2O + O-Phospho-L-homoserine -> Phosphate + L-Threonine  (cytosol)
   Genes: k141_475_10
   Rhea 10840, 10841; KEGG R01466; MetaNetX MNXR104846

15. Threonine aldolase (THRA), EC 4.1.2.48, 4.1.2.5
   L-Threonine -> Acetaldehyde + Glycine  (cytosol)
   Genes: k141_151_47 or k141_170_70 or k141_201_17
   Rhea 19625, 19626; KEGG R00751; MetaNetX MNXR104833